Lysine biosynthesis in Prevotellaceae bacterium UBA1633
Subsystem of 1952454.0 (lanl/friendlyNets), a genome-scale metabolic model of Prevotellaceae bacterium UBA1633. It holds 14 reactions and 10 genes.
The model file names no subsystems; reactions are grouped by the subsystem or pathway that their identifiers have in BiGG, VMH, KEGG or MetaCyc, so a group may be only a fragment of its pathway.

reaction | equation | compartment | EC | gene rule | PMID
rxn40037_c0: L-aspartate-4-semialdehyde hydro-lyase [adding pyruvate and cyclizing; (2S,4S)-4-hydroxy-2,3,4,5-tetrahydrodipicolinate-forming] | Pyruvate + L-Aspartate4-semialdehyde ⇌ (2S,4S)-4-Hydroxy-2,3,4,5-tetrahydrodipicolinate + H2O + H+ | cytosol | 4.3.3.7 | MCI7776272.1 | -
rxn39452_c0: 2,3,4,5-tetrahydrodipicolinate:NADP+ 4-oxidoreductase | H2O + NADP + tetrahydrodipicolinate ⇌ NADPH + H+ + (2S,4S)-4-Hydroxy-2,3,4,5-tetrahydrodipicolinate | cytosol | - | MCI7777721.1 | -
rxn39451_c0: 2,3,4,5-tetrahydrodipicolinate:NAD+ 4-oxidoreductase | H2O + NAD + tetrahydrodipicolinate ⇌ NADH + H+ + (2S,4S)-4-Hydroxy-2,3,4,5-tetrahydrodipicolinate | cytosol | 1.17.1.8 | MCI7777721.1 | -
rxn01974_c0: LL-2,6-Diaminoheptanedioate 2-epimerase | LL-2,6-Diaminopimelate ⇌ meso-2,6-Diaminopimelate | cytosol | 5.1.1.7 | MCI7777816.1 | -
rxn02011_c0: UDP-N-acetylmuramoyl-L-alanyl-D-glutamate:(L)-meso-2,6-diaminoheptanedioate gamma-ligase (ADP-forming) | UDP-N-acetylmuramoyl-L-alanyl-D-glutamate + ATP + meso-2,6-Diaminopimelate → UDP-N-acetylmuramoyl-L-alanyl-D-gamma-glutamyl-meso-2-6-diaminopimelate + ADP + Phosphate + H+ | cytosol | 6.3.2.13 | MCI7777212.1 | -
rxn03164_c0: UDP-N-acetylmuramoyl-L-alanyl-D-glutamyl-meso-2,6-diaminoheptanedioate:D-alanyl-D-alanine ligase(ADP-forming) | ATP + Ala-Ala + UDP-N-acetylmuramoyl-L-alanyl-D-gamma-glutamyl-meso-2-6-diaminopimelate → ADP + Phosphate + H+ + UDP-N-acetylmuramoyl-L-alanyl-D-glutamyl-6-carboxy-L-lysyl-D-alanyl- D-alanine | cytosol | 6.3.2.10, 6.3.2.15 | MCI7776534.1 or MCI7777766.1 | -
rxn01991_c0: meso-2,6-diaminoheptanedioate:NADP+ oxidoreductase (deaminating) | H2O + NADP + meso-2,6-Diaminopimelate ⇌ L-2-Amino-6-oxopimelate + NADPH + NH3 + H+ | cytosol | 1.4.1.16 | MCI7777495.1 | -
rxn03012_c0: rxn03012 | L-2-Amino-6-oxopimelate → H2O + H+ + tetrahydrodipicolinate | cytosol | 3.5.99.- | - | -
rxn02929_c0: 2,3,4,5-Tetrahydrodipicolinate:NADP+ oxidoreductase | NADP + tetrahydrodipicolinate ⇌ NADPH + H+ + Dihydrodipicolinate | cytosol | 1.3.1.26 | MCI7777721.1 | -
rxn03030_c0: Acetyl-CoA:L-2,3,4,5-tetrahydrodipicolinate N2-acetyltransferase | H2O + Acetyl-CoA + tetrahydrodipicolinate → CoA + L-2-Acetamido-6-oxopimelate | cytosol | 2.3.1.89 | - | -
rxn03086_c0: Acetyl-L,L-diaminopimelate aminotransferase | L-2-Acetamido-6-oxopimelate + L-Glutamate → N-acetyl-LL-2,6-diaminopimelate + 2-Oxoglutarate | cytosol | 2.6.1.- | - | -
rxn07441_c0: LL-2,6-diaminoheptanedioate:2-oxoglutarate aminotransferase | 2-Oxoglutarate + LL-2,6-Diaminopimelate → tetrahydrodipicolinate + H2O + L-Glutamate + H+ | cytosol | 2.6.1.83 | MCI7777815.1 | -
rxn01972_c0: N6-Acetyl-LL-2,6-diaminoheptanedioate amidohydrolase | H2O + N-acetyl-LL-2,6-diaminopimelate → Acetate + LL-2,6-Diaminopimelate | cytosol | 3.5.1.47 | - | -
rxn00313_c0: meso-2,6-diaminoheptanedioate carboxy-lyase (L-lysine-forming) | H+ + meso-2,6-Diaminopimelate → L-Lysine + CO2 | cytosol | 4.1.1.20 | MCI7777680.1 or MCI7776992.1 | -